1241616.6 (emmamglass/PATHGENN): Vitamin B6 metabolism
Organism: Staphylococcus aureus subsp. aureus DSM 20231
7 reactions and 8 genes.
The model file names no subsystems; reactions are grouped by the subsystem or pathway that their identifiers have in BiGG, VMH, KEGG or MetaCyc, so a group may be only a fragment of its pathway.
Gene identifiers with a prefix, such as rsk:RSKD131_0231, appear to be sequence matches in KEGG and can belong to other species.

- Pyridoxol + ATP <=> Pyridoxine phosphate + ADP + H+ in the cytosol. 2.7.1.35 (Plastidal) (EC 2.7.1.-), encoded by rsk:RSKD131_0231 or sau:SA0537.
- PM + ATP <=> Pyridoxamine phosphate + ADP + H+ in the cytosol. 2.7.1.35 (Plastidal), encoded by rsk:RSKD131_0231 or sau:SA0537.
- 4-(Phosphonooxy)-threonine + H2O => 4-Hydroxy-L-threonine + Phosphate in the cytosol. O-Phospho-4-hydroxy-L-threonine phospho-lyase (adding water) (EC 4.2.3.1), encoded by cfm:BJL90_20215 or sam:MW1216.
- NADP + Pyridoxol <=> NADPH + H+ + Pyridoxal in the cytosol. PYRIDOXINE-4-DEHYDROGENASE-RXN (EC 1.1.1.65), encoded by eda:GWR55_17120 or pcay:FRD00_18030 or lcy:LC20004_06985.
- Pyridoxal + ATP <=> Pyridoxal phosphate + ADP + H+ in the cytosol. Rxnbwi-11.D (EC 2.7.1.35), encoded by rsk:RSKD131_0231 or sau:SA0537.
- NAD + 4-(Phosphonooxy)-threonine <=> 2-Amino-3-oxo-4-phosphonooxybutyrate + NADH + H+ in the cytosol. NAD-dependent threonine 4-phosphate dehydrogenase (EC 1.1.1.262), encoded by rhj:HZY79_12550.
- H+ + 2-Amino-3-oxo-4-phosphonooxybutyrate => 3-Amino-2-oxopropyl phosphate + CO2 in the cytosol. rxn05116, encoded by rhj:HZY79_12550.

Genes: rsk:RSKD131_0231, sau:SA0537, cfm:BJL90_20215, sam:MW1216, eda:GWR55_17120, pcay:FRD00_18030, lcy:LC20004_06985, rhj:HZY79_12550